Exchange and demand reactions in Rhodopseudomonas palustris HaA2
Subsystem of EMBL GEMs Rhodopseudomonas palustris HaA2, a genome-scale metabolic model of Rhodopseudomonas palustris HaA2. It holds 180 reactions.

Boundary reactions, extracellular space, both ways: D-Glucose; H2O; H+; Bicarbonate; 2 Hydroxymethyl phenol; 3,4-Dihydroxybenzoate; L-Leucine; 3-Oxoadipate; L-Alanine; Chloride; Dextrin; Acetaldehyde; Acetate; Phosphate; Adenosine; Inosine; Ammonium; Agmatine; L-Malate; D-Alanine; Glycine; L-Threonine; L-Arginine; AMP; Maltose; Fe3+; Arbutin; L-Lysine; Ornithine; L-Aspartate; Arsenite; Arsenate; Potassium; L-Proline; Cellobiose; Methanol; Alpha Methyl D glucoside; Beta Methylglucoside; Butanesulfonate; Butyrate (n-C4:0); Benzyl alcohol; Benzoate; Calcium; Citrate; Magnesium; Mn2+; Co2+; Zinc; Succinate; Formate; CMP; CO2; Coniferol; Cu2+; Cyanate; O2; Cytidine; Diacetyl; Deoxyadenosine; DAMP; Decanoate (n-C10:0); DCMP; Deoxycytidine; DGMP; Deoxyguanosine; Dihydroxyacetone; D-Lactate; Deoxyribose; DTMP; Deoxyuridine; D-Galacturonate; Ethanesulfonate; Ethanol; H2; Fe2+; Folate; D-Fructose; Fumarate; Sn-Glycero-3-phosphocholine; Sn-Glycero-3-phospho-1-inositol; Glycerophosphoserine; D-Galactonate; D-Galactarate; Reduced glutathione; D-Gluconate; D-Glucarate; D-Glucuronate; Glycerol 3-phosphate; Glycine betaine; Glycerol 2-phosphate; Glycogen; Glycerol; 4-Amino-4-deoxy-L-arabinose modified core oligosaccharide lipid A (G. metallireducens, variant 1); GMP; Guanosine; Oxidized glutathione; Hydrogen peroxide; Guanine; Hydrogen sulfide; Hexanesulfonate; L-Histidine; 4-Hydroxyphenylacetate; Hydroquinone; Hypoxanthine; Taurine; Isobutyrate; L-Isoleucine; IMP; Isethionic acid; KDO(2)-lipid IV(A); L-Cysteate; KDO(2)-lipid (A); L-Lactate; D-Malate; Maltoheptaose; D-Mannose; Two linked disacharide pentapeptide murein units (uncrosslinked, middle of chain); Two disacharide linked murein units, pentapeptide crosslinked tetrapeptide (A2pm->D-ala) (middle of chain); Three disacharide linked murein units (pentapeptide crosslinked tetrapeptide (A2pm->D-ala) tetrapeptide corsslinked tetrapeptide (A2pm->D-ala)) (middle of chain); Two disacharide linked murein units, tetrapeptide corsslinked tetrapeptide (A2pm->D-ala) (middle of chain); Three disacharide linked murein units (tetrapeptide crosslinked tetrapeptide (A2pm->D-ala) & tetrapeptide corsslinked tetrapeptide (A2pm->D-ala)) (middle of chain); Two linked disacharide pentapeptide and tetrapeptide murein units (uncrosslinked, middle of chain); Two linked disacharide tetrapeptide murein units (uncrosslinked, middle of chain); Two linked disacharide tetrapeptide and tripeptide murein units (uncrosslinked, middle of chain); Two linked disacharide pentapeptide and tripeptide murein units (uncrosslinked, middle of chain); L-Methionine; Molybdate; Methanesulfonate; NMN; Nitrite; UMP; N Ribosylnicotinamide C11H15N2O5; Nitrate; Nitric oxide; Uridine; Oxaloacetate; Undecaprenyl diphosphate galactose-rhamnose-mannose-abequose-acetyl; Octanoate (n-C8:0); Orotate; Phenylacetic acid; Phthiocerol dimycocerosate A (Mtb); Propionate (n-C3:0); Phenylpropanoate; L-Prolinylglycine; Putrescine; Pyruvate; Sulfate; Urate; L-Valine; Spermidine.

Boundary reactions, extracellular space, both ways: Urea; D-Ribose; Salmochelin-S4-Fe-III; Salmochelin-S4; Salicin; D-Sorbitol; Shikimate; Sulfite; Sulfur; Sucrose; Trans 4 Hydroxycinnamate; D-tartrate; Thymidine; Trimethylamine; Trimethylamine N-oxide; Toluene; Trehalose; Thiosulfate; Vanillin; Vanillate; Xanthosine 5'-phosphate; Xanthosine; L-Xylulose.

Boundary reactions, cytosol, leaves the system: 2-Octaprenyl-6-hydroxyphenol; 4-Hydroxy-benzyl alcohol; 5'-deoxyribose; Bis-molybdopterin guanine dinucleotide; Heme O; Lipoate (protein bound); Siroheme.